One subsystem of AGORA2 Streptococcus agalactiae FSL S3 102, a genome-scale metabolic model of Streptococcus agalactiae FSL S3 102, version 2.01: 120 reactions and 9 genes.

1. 10-methyl-undecanoyl-ACPmalonyl-[acyl-carrier-protein] C-acyltransferase (decarboxylating), EC 2.3.1.41
   10-methyl-undecanoyl-ACP + H+ + Malonyl-[acyl-carrier protein] -> 12-methyl-3-oxo-tridecanoyl-ACP + acyl carrier protein + CO2  (cytosol)
   Genes: (SAG0040_RS15035 or SAG0040_RS15375) and SAG0040_RS15010

2. 12-methyl-3-oxo-tridecanoyl-ACPNADP+ oxidoreductase, EC 1.1.1.100
   12-methyl-3-oxo-tridecanoyl-ACP + H+ + NADPH <-> 12-methyl-3-hydroxy-tridecanoyl-ACP + NADP+  (cytosol)
   Genes: SAG0040_RS15340 or SAG0040_RS15030

3. 12-methyl-tridecanoyl-ACPmalonyl-[acyl-carrier-protein] C-acyltransferase (decarboxylating), EC 2.3.1.41
   12-methyl-tridecanoyl-ACP + H+ + Malonyl-[acyl-carrier protein] -> 14-methyl-3-oxo-pentadecanoyl-ACP + acyl carrier protein + CO2  (cytosol)
   Genes: SAG0040_RS15010 and (SAG0040_RS15035 or SAG0040_RS15375)

4. 14-methyl-3-oxo-pentadecanoyl-ACPNADP+ oxidoreductase, EC 1.1.1.100
   14-methyl-3-oxo-pentadecanoyl-ACP + H+ + NADPH <-> 14-methyl-3-hydroxy-pentadecanoyl-ACP + NADP+  (cytosol)
   Genes: SAG0040_RS15340 or SAG0040_RS15030

5. 2-methylpropionyl-ACPmalonyl-[acyl-carrier-protein] C-acyltransferase (decarboxylating), EC 2.3.1.41
   2-methylpropionyl-ACP,isobutyryl-ACP + H+ + Malonyl-[acyl-carrier protein] -> 4-methyl-3-oxo-pentanoyl-ACP + acyl carrier protein + CO2  (cytosol)
   Genes: (SAG0040_RS15375 or SAG0040_RS15035) and SAG0040_RS15010

6. 4-methyl-3-oxo-pentanoyl-ACPNADP+ oxidoreductase, EC 1.1.1.100
   4-methyl-3-oxo-pentanoyl-ACP + H+ + NADPH <-> 4-methyl-3-hydroxy-pentanoyl-ACP + NADP+  (cytosol)
   Genes: SAG0040_RS15340 or SAG0040_RS15030

7. 3-methylbutanoyl-ACPmalonyl-[acyl-carrier-protein] C-acyltransferase (decarboxylating), EC 2.3.1.41
   3-methylbutanoyl-ACP,isovaleryl-ACP + H+ + Malonyl-[acyl-carrier protein] -> 5-methyl-3-oxo-hexanoyl-ACP + acyl carrier protein + CO2  (cytosol)
   Genes: (SAG0040_RS15035 or SAG0040_RS15375) and SAG0040_RS15010

8. 5-methyl-3-oxo-hexanoyl-ACPNADP+ oxidoreductase, EC 1.1.1.100
   5-methyl-3-oxo-hexanoyl-ACP + H+ + NADPH <-> 5-methyl-3-hydroxy-hexanoyl-ACP + NADP+  (cytosol)
   Genes: SAG0040_RS15340 or SAG0040_RS15030

9. 5-methyl-3-hydroxy-hexanoyl-ACP hydro-lyase, EC 4.2.1.59
   5-methyl-3-hydroxy-hexanoyl-ACP -> 5-methyl-trans-hex-2-enoyl-ACP + H2O  (cytosol)

10. 5mthex2eACP[c][e]:nad[c]P+ oxidoreductase (A-specific), EC 1.3.1.10
   5-methyl-trans-hex-2-enoyl-ACP + H+ + NADPH -> 5-methyl-hexanoyl-ACP + NADP+  (cytosol)

11. 5-methyl-hexanoyl-ACPmalonyl-[acyl-carrier-protein] C-acyltransferase (decarboxylating), EC 2.3.1.41
   5-methyl-hexanoyl-ACP + H+ + Malonyl-[acyl-carrier protein] -> 7-methyl-3-oxo-octanoyl-ACP + acyl carrier protein + CO2  (cytosol)
   Genes: SAG0040_RS15010 and (SAG0040_RS15375 or SAG0040_RS15035)

12. 7-methyl-3-oxo-octanoyl-ACPNADP+ oxidoreductase, EC 1.1.1.100
   7-methyl-3-oxo-octanoyl-ACP + H+ + NADPH <-> 7-methyl-3-hydroxy-octanoyl-ACP + NADP+  (cytosol)
   Genes: SAG0040_RS15030 or SAG0040_RS15340

13. 7-methyl-3-hydroxy-octanoyl-ACP hydro-lyase, EC 4.2.1.59
   7-methyl-3-hydroxy-octanoyl-ACP -> 7-methyl-trans-oct-2-enoyl-ACP + H2O  (cytosol)

14. 7mtoct2eACP[c][e]:nad[c]P+ oxidoreductase (A-specific), EC 1.3.1.10
   7-methyl-trans-oct-2-enoyl-ACP + H+ + NADPH -> 7-methyl-octanoyl-ACP + NADP+  (cytosol)

15. 7-methyl-octanoyl-ACPmalonyl-[acyl-carrier-protein] C-acyltransferase (decarboxylating), EC 2.3.1.41
   7-methyl-octanoyl-ACP + H+ + Malonyl-[acyl-carrier protein] -> 9-methyl-3-oxo-decanoyl-ACP + acyl carrier protein + CO2  (cytosol)
   Genes: SAG0040_RS15010 and (SAG0040_RS15035 or SAG0040_RS15375)

16. 9-methyl-3-oxo-decanoyl-ACPNADP+ oxidoreductase, EC 1.1.1.100
   9-methyl-3-oxo-decanoyl-ACP + H+ + NADPH <-> 9-methyl-3-hydroxy-decanoyl-ACP + NADP+  (cytosol)
   Genes: SAG0040_RS15030 or SAG0040_RS15340

17. 9-methyl-3-hydroxy-decanoyl-ACP hydro-lyase, EC 4.2.1.59
   9-methyl-3-hydroxy-decanoyl-ACP -> 9-methyl-trans-dec-2-enoyl-ACP + H2O  (cytosol)

18. 9-methyl-trans-dec-2-enoyl-ACPNAD+ oxidoreductase (A-specific), EC 1.3.1.9
   9-methyl-trans-dec-2-enoyl-ACP + H+ + NADH -> 9-methyl-decanoyl-ACP + NAD+  (cytosol)

19. 9-methyl-decanoyl-ACPmalonyl-[acyl-carrier-protein] C-acyltransferase (decarboxylating), EC 2.3.1.41
   9-methyl-decanoyl-ACP + H+ + Malonyl-[acyl-carrier protein] -> 11-methyl-3-oxo-dodecanoyl-ACP + acyl carrier protein + CO2  (cytosol)
   Genes: SAG0040_RS15010 and (SAG0040_RS15375 or SAG0040_RS15035)

20. 11-methyl-3-oxo-dodecanoyl-ACPNADP+ oxidoreductase, EC 1.1.1.100
   11-methyl-3-oxo-dodecanoyl-ACP + H+ + NADPH <-> 11-methyl-3-hydroxy-dodecanoyl-ACP + NADP+  (cytosol)
   Genes: SAG0040_RS15340 or SAG0040_RS15030

21. 11-methyl-3-hydroxy-dodecanoyl-ACP hydro-lyase, EC 4.2.1.59
   11-methyl-3-hydroxy-dodecanoyl-ACP -> 11-methyl-trans-dodec-2-enoyl-ACP + H2O  (cytosol)

22. 11-methyl-trans-dodec-2-enoyl-ACPNAD+ oxidoreductase (A-specific), EC 1.3.1.9
   11-methyl-trans-dodec-2-enoyl-ACP + H+ + NADH -> 11-methyl-dodecanoyl-ACP + NAD+  (cytosol)

23. 11-methyl-dodecanoyl-ACPmalonyl-[acyl-carrier-protein] C-acyltransferase (decarboxylating), EC 2.3.1.41
   11-methyl-dodecanoyl-ACP + H+ + Malonyl-[acyl-carrier protein] -> 13-methyl-3-oxo-tetra-decanoyl-ACP + acyl carrier protein + CO2  (cytosol)
   Genes: (SAG0040_RS15035 or SAG0040_RS15375) and SAG0040_RS15010

24. 13-methyl-3-oxo-tetra-decanoyl-ACPNADP+ oxidoreductase, EC 1.1.1.100
   13-methyl-3-oxo-tetra-decanoyl-ACP + H+ + NADPH <-> 13-methyl-3-hydroxy-tetra-decanoyl-ACP + NADP+  (cytosol)
   Genes: SAG0040_RS15030 or SAG0040_RS15340

25. 13-methyl-3-hydroxy-tetra-decanoyl-ACP hydro-lyase, EC 4.2.1.59
   13-methyl-3-hydroxy-tetra-decanoyl-ACP -> 13-methyl-trans-tetra-dec-2-enoyl-ACP + H2O  (cytosol)

26. 13-methyl-trans-tetra-dec-2-enoyl-ACPNAD+ oxidoreductase (A-specific), EC 1.3.1.9
   13-methyl-trans-tetra-dec-2-enoyl-ACP + H+ + NADH -> 13-methyl-tetra-decanoyl-ACP + NAD+  (cytosol)

27. 13-methyl-tetra-decanoyl-ACPmalonyl-[acyl-carrier-protein] C-acyltransferase (decarboxylating), EC 2.3.1.41
   13-methyl-tetra-decanoyl-ACP + H+ + Malonyl-[acyl-carrier protein] -> 15-methyl-3-oxo-hexa-decanoyl-ACP + acyl carrier protein + CO2  (cytosol)
   Genes: (SAG0040_RS15035 or SAG0040_RS15375) and SAG0040_RS15010

28. 15-methyl-3-oxo-hexa-decanoyl-ACPNADP+ oxidoreductase, EC 1.1.1.100
   15-methyl-3-oxo-hexa-decanoyl-ACP + H+ + NADPH <-> 15-methyl-3-hydroxy-hexa-decanoyl-ACP + NADP+  (cytosol)
   Genes: SAG0040_RS15340 or SAG0040_RS15030

29. 15-methyl-3-hydroxy-hexa-decanoyl-ACP hydro-lyase, EC 4.2.1.59
   15-methyl-3-hydroxy-hexa-decanoyl-ACP -> 15-methyl-trans-hexa-dec-2-enoyl-ACP + H2O  (cytosol)

30. 15mtpalm2eACP[c][e]:nad[c]P+ oxidoreductase (A-specific), EC 1.3.1.10
   15-methyl-trans-hexa-dec-2-enoyl-ACP + H+ + NADPH -> 15-methyl-hexa-decanoyl-ACP + NADP+  (cytosol)

31. 4-methyl-3-oxo-hexanoyl-ACPmalonyl-[acyl-carrier-protein] C-acyltransferase (decarboxylating), EC 2.3.1.41
   2-methylbutanoyl-ACP,2-methylbutyryl-ACP + H+ + Malonyl-[acyl-carrier protein] -> 4-methyl-3-oxo-hexanoyl-ACP + acyl carrier protein + CO2  (cytosol)
   Genes: (SAG0040_RS15035 or SAG0040_RS15375) and SAG0040_RS15010

32. 4-methyl-3-oxo-hexanoyl-ACPNADP+ oxidoreductase, EC 1.1.1.100
   4-methyl-3-oxo-hexanoyl-ACP + H+ + NADPH <-> 4-methyl-3-hydroxy-hexanoyl-ACP + NADP+  (cytosol)
   Genes: SAG0040_RS15030 or SAG0040_RS15340

33. 4-methyl-3-hydroxy-hexanoyl-ACP hydro-lyase, EC 4.2.1.59
   4-methyl-3-hydroxy-hexanoyl-ACP -> 4-methyl-trans-hex-2-enoyl-ACP + H2O  (cytosol)

34. 4mthex2eACP[c][e]:nad[c]P+ oxidoreductase (A-specific), EC 1.3.1.10
   4-methyl-trans-hex-2-enoyl-ACP + H+ + NADPH -> 4-methyl-hexanoyl-ACP + NADP+  (cytosol)

35. 4-methyl-hexanoyl-ACPmalonyl-[acyl-carrier-protein] C-acyltransferase (decarboxylating), EC 2.3.1.41
   4-methyl-hexanoyl-ACP + H+ + Malonyl-[acyl-carrier protein] -> 6-methyl-3-oxo-octanoyl-ACP + acyl carrier protein + CO2  (cytosol)
   Genes: SAG0040_RS15010 and (SAG0040_RS15375 or SAG0040_RS15035)

36. 6-methyl-3-oxo-octanoyl-ACPNADP+ oxidoreductase, EC 1.1.1.100
   6-methyl-3-oxo-octanoyl-ACP + H+ + NADPH <-> 6-methyl-3-hydroxy-octanoyl-ACP + NADP+  (cytosol)
   Genes: SAG0040_RS15340 or SAG0040_RS15030

37. 6-methyl-3-hydroxy-octanoyl-ACP hydro-lyase, EC 4.2.1.59
   6-methyl-3-hydroxy-octanoyl-ACP -> 6-methyl-trans-oct-2-enoyl-ACP + H2O  (cytosol)

38. 6-methyl-trans-oct-2-enoyl-ACPNAD+ oxidoreductase (A-specific), EC 1.3.1.9
   6-methyl-trans-oct-2-enoyl-ACP + H+ + NADH -> 6-methyl-octanoyl-ACP + NAD+  (cytosol)

39. 6-methyl-octanoyl-ACPmalonyl-[acyl-carrier-protein] C-acyltransferase (decarboxylating), EC 2.3.1.41
   6-methyl-octanoyl-ACP + H+ + Malonyl-[acyl-carrier protein] -> 8-methyl-3-oxo-decanoyl-ACP + acyl carrier protein + CO2  (cytosol)
   Genes: SAG0040_RS15010 and (SAG0040_RS15035 or SAG0040_RS15375)

40. 8-methyl-3-oxo-decanoyl-ACPNADP+ oxidoreductase, EC 1.1.1.100
   8-methyl-3-oxo-decanoyl-ACP + H+ + NADPH <-> 8-methyl-3-hydroxy-decanoyl-ACP + NADP+  (cytosol)
   Genes: SAG0040_RS15030 or SAG0040_RS15340

41. 8-methyl-3-hydroxy-decanoyl-ACP hydro-lyase, EC 4.2.1.59
   8-methyl-3-hydroxy-decanoyl-ACP -> 8-methyl-trans-dec-2-enoyl-ACP + H2O  (cytosol)

42. 8-methyl-trans-dec-2-enoyl-ACPNAD+ oxidoreductase (A-specific), EC 1.3.1.9
   8-methyl-trans-dec-2-enoyl-ACP + H+ + NADH -> 8-methyl-decanoyl-ACP + NAD+  (cytosol)

43. 8-methyl-decanoyl-ACPmalonyl-[acyl-carrier-protein] C-acyltransferase (decarboxylating), EC 2.3.1.41
   8-methyl-decanoyl-ACP + H+ + Malonyl-[acyl-carrier protein] -> 10-methyl-3-oxo-dodecanoyl-ACP + acyl carrier protein + CO2  (cytosol)
   Genes: SAG0040_RS15010 and (SAG0040_RS15035 or SAG0040_RS15375)

44. 10-methyl-3-oxo-dodecanoyl-ACPNADP+ oxidoreductase, EC 1.1.1.100
   10-methyl-3-oxo-dodecanoyl-ACP + H+ + NADPH <-> 10-methyl-3-hydroxy-dodecanoyl-ACP + NADP+  (cytosol)
   Genes: SAG0040_RS15030 or SAG0040_RS15340

45. 10-methyl-3-hydroxy-dodecanoyl-ACP hydro-lyase, EC 4.2.1.59
   10-methyl-3-hydroxy-dodecanoyl-ACP -> 10-methyl-trans-dodec-2-enoyl-ACP + H2O  (cytosol)

46. 10mtddec2eACP[c][e]:nad[c]P+ oxidoreductase (A-specific), EC 1.3.1.10
   10-methyl-trans-dodec-2-enoyl-ACP + H+ + NADPH -> 10-methyl-dodecanoyl-ACP + NADP+  (cytosol)

47. 10-methyl-dodecanoyl-ACPmalonyl-[acyl-carrier-protein] C-acyltransferase (decarboxylating), EC 2.3.1.41
   10-methyl-dodecanoyl-ACP + H+ + Malonyl-[acyl-carrier protein] -> 12-methyl-3-oxo-tetra-decanoyl-ACP + acyl carrier protein + CO2  (cytosol)
   Genes: (SAG0040_RS15375 or SAG0040_RS15035) and SAG0040_RS15010

48. 12-methyl-3-oxo-tetra-decanoyl-ACPNADP+ oxidoreductase, EC 1.1.1.100
   12-methyl-3-oxo-tetra-decanoyl-ACP + H+ + NADPH <-> 12-methyl-3-hydroxy-tetra-decanoyl-ACP + NADP+  (cytosol)
   Genes: SAG0040_RS15030 or SAG0040_RS15340

49. 12-methyl-3-hydroxy-tetra-decanoyl-ACP hydro-lyase, EC 4.2.1.59
   12-methyl-3-hydroxy-tetra-decanoyl-ACP -> 12-methyl-trans-tetra-dec-2-enoyl-ACP + H2O  (cytosol)

50. 12-methyl-trans-tetra-dec-2-enoyl-ACPNAD+ oxidoreductase (A-specific), EC 1.3.1.9
   12-methyl-trans-tetra-dec-2-enoyl-ACP + H+ + NADH -> 12-methyl-tetra-decanoyl-ACP + NAD+  (cytosol)

51. 12-methyl-tetra-decanoyl-ACPmalonyl-[acyl-carrier-protein] C-acyltransferase (decarboxylating), EC 2.3.1.41
   12-methyl-tetra-decanoyl-ACP + H+ + Malonyl-[acyl-carrier protein] -> 14-methyl-3-oxo-hexa-decanoyl-ACP + acyl carrier protein + CO2  (cytosol)
   Genes: SAG0040_RS15010 and (SAG0040_RS15035 or SAG0040_RS15375)

52. 14-methyl-3-oxo-hexa-decanoyl-ACPNADP+ oxidoreductase, EC 1.1.1.100
   14-methyl-3-oxo-hexa-decanoyl-ACP + H+ + NADPH <-> 14-methyl-3-hydroxy-hexa-decanoyl-ACP + NADP+  (cytosol)
   Genes: SAG0040_RS15030 or SAG0040_RS15340

53. 14-methyl-3-hydroxy-hexa-decanoyl-ACP hydro-lyase, EC 4.2.1.59
   14-methyl-3-hydroxy-hexa-decanoyl-ACP -> 14-methyl-trans-hexa-dec-2-enoyl-ACP + H2O  (cytosol)

54. 14mtpalm2eACP[c][e]:nad[c]P+ oxidoreductase (A-specific), EC 1.3.1.10
   14-methyl-trans-hexa-dec-2-enoyl-ACP + H+ + NADPH -> 14-methyl-hexa-decanoyl-ACP + NADP+  (cytosol)

55. 4-methyl-pentanoyl-ACPmalonyl-[acyl-carrier-protein] C-acyltransferase (decarboxylating), EC 2.3.1.41
   4-methyl-pentanoyl-ACP + H+ + Malonyl-[acyl-carrier protein] -> 6-methyl-3-oxo-heptanoyl-ACP + acyl carrier protein + CO2  (cytosol)
   Genes: (SAG0040_RS15375 or SAG0040_RS15035) and SAG0040_RS15010

56. 6-methyl-3-oxo-heptanoyl-ACPNADP+ oxidoreductase, EC 1.1.1.100
   6-methyl-3-oxo-heptanoyl-ACP + H+ + NADPH <-> 6-methyl-3-hydroxy-heptanoyl-ACP + NADP+  (cytosol)
   Genes: SAG0040_RS15030 or SAG0040_RS15340

57. 6-methyl-heptanoyl-ACPmalonyl-[acyl-carrier-protein] C-acyltransferase (decarboxylating), EC 2.3.1.41
   6-methyl-heptanoyl-ACP + H+ + Malonyl-[acyl-carrier protein] -> 8-methyl-3-oxo-nonanoyl-ACP + acyl carrier protein + CO2  (cytosol)
   Genes: (SAG0040_RS15375 or SAG0040_RS15035) and SAG0040_RS15010

58. 8-methyl-3-oxo-nonanoyl-ACPNADP+ oxidoreductase, EC 1.1.1.100
   8-methyl-3-oxo-nonanoyl-ACP + H+ + NADPH <-> 8-methyl-3-hydroxy-nonanoyl-ACP + NADP+  (cytosol)
   Genes: SAG0040_RS15030 or SAG0040_RS15340

59. 8-methyl-nonanoyl-ACPmalonyl-[acyl-carrier-protein] C-acyltransferase (decarboxylating), EC 2.3.1.41
   8-methyl-nonanoyl-ACP + H+ + Malonyl-[acyl-carrier protein] -> 10-methyl-3-oxo-undecanoyl-ACP + acyl carrier protein + CO2  (cytosol)
   Genes: SAG0040_RS15010 and (SAG0040_RS15035 or SAG0040_RS15375)

60. 10-methyl-3-oxo-undecanoyl-ACPNADP+ oxidoreductase, EC 1.1.1.100
   10-methyl-3-oxo-undecanoyl-ACP + H+ + NADPH <-> 10-methyl-3-hydroxy-undecanoyl-ACP + NADP+  (cytosol)
   Genes: SAG0040_RS15340 or SAG0040_RS15030

61. 3-hydroxyacyl-CoA dehydratase (3-hydroxyisobutyryl-CoA), EC 4.2.1.17
   2-Methylprop-2-enoyl-CoA + H2O -> (S)-3-Hydroxyisobutyryl-CoA  (cytosol)
   Genes: WP_000667370.1

62. 2-Methylprop-2-enoyl-CoA (2-Methylbut-2-enoyl-CoA), EC 4.2.1.17
   2-methylcrotonoyl-CoA(4-) + H2O <-> (2S,3S)-3-hydroxy-2-methylbutanoyl-CoA(4-)  (cytosol)
   Genes: WP_000667370.1

63. 3-hydroxyacyl-CoA dehydrogenase (2-Methylacetoacetyl-CoA), EC 1.1.1.35
   (2S,3S)-3-hydroxy-2-methylbutanoyl-CoA(4-) + NAD+ <-> 2-methylacetoacetyl-CoA(4-) + H+ + NADH  (cytosol)
   Genes: (SAG0040_RS17330 and unknown gene) or SAG0040_RS17330

64. Fatty-Acid- Coenzyme A Ligase (Tetradecanoate), EC 6.2.1.3
   ATP + CoA + tetradecanoate (n-C14:0) -> AMP + Diphosphate + Tetradecanoyl-CoA (n-C14:0CoA)  (cytosol)
   Genes: WP_000894041.1 or SAG0040_RS18545

65. C160 Fatty Acid Activation, EC 6.2.1.3
   ATP + CoA + Hexadecanoate (n-C16:0) -> AMP + Palmitoyl-CoA (n-C16:0CoA) + Diphosphate  (cytosol)
   Genes: WP_000894041.1 or SAG0040_RS18545

66. Fatty-Acid- Coenzyme A Ligase (Hexadecenoate)
   ATP + CoA + Hexadecenoate (n-C16:1) <-> AMP + Hexadecenoyl-CoA (n-C16:1CoA) + Diphosphate  (cytosol)
   Genes: SAG0040_RS18545 or WP_000894041.1

67. C180 Fatty Acid Activation, EC 6.2.1.3
   ATP + CoA + octadecanoate (n-C18:0) -> AMP + Diphosphate + Stearoyl-CoA (n-C18:0CoA)  (cytosol)
   Genes: SAG0040_RS18545 or WP_000894041.1

68. C181 Fatty Acid Activation, EC 6.2.1.3
   ATP + CoA + octadecenoate (n-C18:1) -> AMP + Octadecenoyl-CoA (n-C18:1CoA) + Diphosphate  (cytosol)
   Genes: SAG0040_RS18545 or WP_000894041.1

69. fatty-acid--CoA ligase (ANTEISO15), EC 6.2.1.3
   ATP + CoA + Fatty acid (Anteiso-C15:0) <-> fa4coa,Anteiso-C15:0 CoA Anteisopentadecanoyl-CoA + AMP + Diphosphate  (cytosol)
   Genes: SAG0040_RS18545 or WP_000894041.1

70. fatty-acid--CoA ligase (ANTEISO17), EC 6.2.1.3
   ATP + CoA + Fatty acid (Anteiso-C17:0) <-> fa12coa,Anteiso-C17:0 CoA Anteisoheptadecanoyl-CoA + AMP + Diphosphate  (cytosol)
   Genes: SAG0040_RS18545 or WP_000894041.1

71. fatty-acid--CoA ligase (ISO14), EC 6.2.1.3
   ATP + CoA + Fatty acid (Iso-C14:0) <-> AMP + fa1coa,Iso-C14:0 CoA Isotetradecanoyl-CoA + Diphosphate  (cytosol)
   Genes: WP_000894041.1 or SAG0040_RS18545

72. fatty-acid--CoA ligase (ISO15), EC 6.2.1.3
   ATP + CoA + Fatty acid (Iso-C15:0) <-> AMP + fa3coa,Iso-C15:0 CoA Isopentadecanoyl-CoA + Diphosphate  (cytosol)
   Genes: WP_000894041.1 or SAG0040_RS18545

73. fatty-acid--CoA ligase (ISO16), EC 6.2.1.3
   ATP + CoA + Fatty acid (iso-C16:0) <-> AMP + fa6coa,Iso-C16:0 CoA Isohexadecanoyl-CoA + Diphosphate  (cytosol)
   Genes: SAG0040_RS18545 or WP_000894041.1

74. fatty-acid--CoA ligase (ISO17), EC 6.2.1.3
   ATP + CoA + Fatty acid (Iso-C17:0) <-> AMP + fa11coa, Iso-C17:0 CoA Isoheptadecanoyl-CoA + Diphosphate  (cytosol)
   Genes: SAG0040_RS18545 or WP_000894041.1

75. 3-hydroxyacyl-CoA dehydrogenase (acetoacetyl-CoA), EC 1.1.1.35
   Acetoacetyl-CoA + H+ + NADH <-> (S)-3-hydroxybutanoyl-CoA(4-) + NAD+  (cytosol)
   Genes: (unknown gene and SAG0040_RS17330) or SAG0040_RS17330

76. 3-hydroxyacyl-CoA dehydratase (3-hydroxybutanoyl-CoA), EC 4.2.1.17
   (S)-3-hydroxybutanoyl-CoA(4-) <-> crotonoyl-CoA(4-) + H2O  (cytosol)
   Genes: WP_000667370.1

77. 3-hydroxyacyl-CoA dehydrogenase (3-oxohexanoyl-CoA), EC 1.1.1.35
   3-Oxohexanoyl-CoA + H+ + NADH <-> (S)-3-Hydroxyhexanoyl-CoA + NAD+  (cytosol)
   Genes: (SAG0040_RS17330 and unknown gene) or SAG0040_RS17330

78. 3-hydroxyacyl-CoA dehydrogenase (3-oxooctanoyl-CoA), EC 1.1.1.35
   3-Oxooctanoyl-CoA + H+ + NADH <-> (S)-3-Hydroxyoctanoyl-CoA + NAD+  (cytosol)
   Genes: (unknown gene and SAG0040_RS17330) or SAG0040_RS17330

79. 3-hydroxyacyl-CoA dehydratase (3-hydroxyoctanoyl-CoA), EC 4.2.1.17
   (S)-3-Hydroxyoctanoyl-CoA <-> H2O + trans-Oct-2-enoyl-CoA  (cytosol)
   Genes: WP_000667370.1

80. 3-hydroxyacyl-CoA dehydrogenase (3-oxodecanoyl-CoA), EC 1.1.1.35
   3-Oxodecanoyl-CoA + H+ + NADH <-> (S)-3-Hydroxydecanoyl-CoA + NAD+  (cytosol)
   Genes: (unknown gene and SAG0040_RS17330) or SAG0040_RS17330

81. 3-hydroxyacyl-CoA dehydratase (3-hydroxydecanoyl-CoA), EC 4.2.1.17
   (S)-3-Hydroxydecanoyl-CoA <-> trans-Dec-2-enoyl-CoA + H2O  (cytosol)
   Genes: WP_000667370.1

82. 3-hydroxyacyl-CoA dehydrogenase (3-oxododecanoyl-CoA), EC 1.1.1.35
   3-Oxododecanoyl-CoA + H+ + NADH <-> (S)-3-Hydroxydodecanoyl-CoA + NAD+  (cytosol)
   Genes: (SAG0040_RS17330 and unknown gene) or SAG0040_RS17330

83. 3-hydroxyacyl-CoA dehydratase (3-hydroxydodecanoyl-CoA), EC 4.2.1.17
   (S)-3-Hydroxydodecanoyl-CoA <-> trans-Dodec-2-enoyl-CoA + H2O  (cytosol)
   Genes: WP_000667370.1

84. 3-hydroxyacyl-CoA dehydrogenase (3-oxotetradecanoyl-CoA), EC 1.1.1.35
   3-Oxotetradecanoyl-CoA + H+ + NADH <-> (S)-3-Hydroxytetradecanoyl-CoA + NAD+  (cytosol)
   Genes: (SAG0040_RS17330 and unknown gene) or SAG0040_RS17330

85. 3-hydroxyacyl-CoA dehydratase (3-hydroxytetradecanoyl-CoA), EC 4.2.1.17
   (S)-3-Hydroxytetradecanoyl-CoA <-> H2O + trans-Tetradec-2-enoyl-CoA  (cytosol)
   Genes: WP_000667370.1

86. 3-hydroxyacyl-CoA dehydrogenase (3-oxohexadecanoyl-CoA), EC 1.1.1.35
   3-oxopalmitoyl-CoA(4-) + H+ + NADH <-> (S)-3-Hydroxyhexadecanoyl-CoA + NAD+  (cytosol)
   Genes: (unknown gene and SAG0040_RS17330) or SAG0040_RS17330

87. 3-hydroxyacyl-CoA dehydratase (3-hydroxyhexadecanoyl-CoA), EC 4.2.1.17
   (S)-3-Hydroxyhexadecanoyl-CoA <-> H2O + trans-Hexadec-2-enoyl-CoA  (cytosol)
   Genes: WP_000667370.1

88. 3-hydroxyadipyl-CoA dehydrogenase (NADH), EC 1.1.1.35
   (3S)-3-Hydroxyadipyl-CoA + NAD+ -> H+ + NADH + 3-Oxoadipyl-CoA  (cytosol)
   Genes: (SAG0040_RS17330 and unknown gene) or SAG0040_RS17330

89. beta-ketoacyl-ACP synthase, EC 2.3.1.41
   Acetyl-ACP + H+ + Malonyl-[acyl-carrier protein] -> acyl carrier protein + Acetoacetyl-ACP + CO2  (cytosol)
   Genes: SAG0040_RS15010 and (SAG0040_RS15375 or SAG0040_RS15035)

90. 3-oxoacyl-[acyl-carrier-protein] reductase (n-C4:0), EC 1.1.1.100
   Acetoacetyl-ACP + H+ + NADPH <-> (3R)-3-Hydroxyacyl-[acyl-carrier protein] + NADP+  (cytosol)
   Genes: SAG0040_RS15340 or SAG0040_RS15030

91. 3-hydroxyacyl-[acyl-carrier-protein] dehydratase (n-C4:0), EC 4.2.1.59
   (3R)-3-Hydroxyacyl-[acyl-carrier protein] -> But-2-enoyl-[acyl-carrier protein] + H2O  (cytosol)

92. enoyl-[acyl-carrier-protein] reductase (NADH) (n-C4:0), EC 1.3.1.9
   But-2-enoyl-[acyl-carrier protein] + H+ + NADH -> Butyryl-ACP (n-C4:0ACP) + NAD+  (cytosol)

93. 3-oxoacyl-[acyl-carrier-protein] synthase (n-C6:0), EC 2.3.1.41
   Butyryl-ACP (n-C4:0ACP) + H+ + Malonyl-[acyl-carrier protein] -> 3-Oxohexanoyl-[acyl-carrier protein] + acyl carrier protein + CO2  (cytosol)
   Genes: SAG0040_RS15010 and (SAG0040_RS15375 or SAG0040_RS15035)

94. 3-oxoacyl-[acyl-carrier-protein] reductase (n-C6:0), EC 1.1.1.100
   3-Oxohexanoyl-[acyl-carrier protein] + H+ + NADPH <-> (R)-3-Hydroxyhexanoyl-[acyl-carrier protein] + NADP+  (cytosol)
   Genes: SAG0040_RS15030 or SAG0040_RS15340

95. 3-hydroxyacyl-[acyl-carrier-protein] dehydratase (n-C6:0), EC 4.2.1.59
   (R)-3-Hydroxyhexanoyl-[acyl-carrier protein] -> H2O + trans-Hex-2-enoyl-[acyl-carrier protein]  (cytosol)

96. enoyl-[acyl-carrier-protein] reductase (NADH) (n-C6:0), EC 1.3.1.9
   H+ + NADH + trans-Hex-2-enoyl-[acyl-carrier protein] -> Hexanoyl-ACP (n-C6:0ACP) + NAD+  (cytosol)

97. 3-oxoacyl-[acyl-carrier-protein] synthase (n-C8:0), EC 2.3.1.41
   H+ + Hexanoyl-ACP (n-C6:0ACP) + Malonyl-[acyl-carrier protein] -> 3-Oxooctanoyl-[acyl-carrier protein] + acyl carrier protein + CO2  (cytosol)
   Genes: SAG0040_RS15010 and (SAG0040_RS15375 or SAG0040_RS15035)

98. 3-oxoacyl-[acyl-carrier-protein] reductase (n-C8:0), EC 1.1.1.100
   3-Oxooctanoyl-[acyl-carrier protein] + H+ + NADPH <-> (R)-3-Hydroxyoctanoyl-[acyl-carrier protein] + NADP+  (cytosol)
   Genes: SAG0040_RS15340 or SAG0040_RS15030

99. 3-hydroxyacyl-[acyl-carrier-protein] dehydratase (n-C8:0), EC 4.2.1.59
   (R)-3-Hydroxyoctanoyl-[acyl-carrier protein] -> H2O + trans-Oct-2-enoyl-[acyl-carrier protein]  (cytosol)

100. enoyl-[acyl-carrier-protein] reductase (NADH) (n-C8:0), EC 1.3.1.9
   H+ + NADH + trans-Oct-2-enoyl-[acyl-carrier protein] -> NAD+ + Octanoyl-ACP (n-C8:0ACP)  (cytosol)

101. 3-oxoacyl-[acyl-carrier-protein] synthase (n-C10:0), EC 2.3.1.41
   H+ + Malonyl-[acyl-carrier protein] + Octanoyl-ACP (n-C8:0ACP) -> 3-Oxodecanoyl-[acyl-carrier protein] + acyl carrier protein + CO2  (cytosol)
   Genes: (SAG0040_RS15035 or SAG0040_RS15375) and SAG0040_RS15010

102. 3-oxoacyl-[acyl-carrier-protein] reductase (n-C10:0), EC 1.1.1.100
   3-Oxodecanoyl-[acyl-carrier protein] + H+ + NADPH <-> (R)-3-Hydroxydecanoyl-[acyl-carrier protein] + NADP+  (cytosol)
   Genes: SAG0040_RS15340 or SAG0040_RS15030

103. 3-hydroxyacyl-[acyl-carrier-protein] dehydratase (n-C10:0), EC 4.2.1.59
   (R)-3-Hydroxydecanoyl-[acyl-carrier protein] -> H2O + trans-Dec-2-enoyl-[acyl-carrier protein]  (cytosol)

104. enoyl-[acyl-carrier-protein] reductase (NADH) (n-C10:0), EC 1.3.1.9
   H+ + NADH + trans-Dec-2-enoyl-[acyl-carrier protein] -> Decanoyl-ACP (n-C10:0ACP) + NAD+  (cytosol)

105. 3-oxoacyl-[acyl-carrier-protein] synthase (n-C12:0), EC 2.3.1.41
   Decanoyl-ACP (n-C10:0ACP) + H+ + Malonyl-[acyl-carrier protein] -> 3-Oxododecanoyl-[acyl-carrier protein] + acyl carrier protein + CO2  (cytosol)
   Genes: (SAG0040_RS15375 or SAG0040_RS15035) and SAG0040_RS15010

106. 3-oxoacyl-[acyl-carrier-protein] reductase (n-C12:0), EC 1.1.1.100
   3-Oxododecanoyl-[acyl-carrier protein] + H+ + NADPH <-> (R)-3-Hydroxydodecanoyl-[acyl-carrier protein] + NADP+  (cytosol)
   Genes: SAG0040_RS15030 or SAG0040_RS15340

107. 3-hydroxyacyl-[acyl-carrier-protein] dehydratase (n-C12:0), EC 4.2.1.59
   (R)-3-Hydroxydodecanoyl-[acyl-carrier protein] -> H2O + trans-Dodec-2-enoyl-[acyl-carrier protein]  (cytosol)

108. enoyl-[acyl-carrier-protein] reductase (NADH) (n-C12:0), EC 1.3.1.9
   H+ + NADH + trans-Dodec-2-enoyl-[acyl-carrier protein] -> Dodecanoyl-ACP (n-C12:0ACP) + NAD+  (cytosol)

109. 3-oxoacyl-[acyl-carrier-protein] synthase (n-C14:0), EC 2.3.1.41
   Dodecanoyl-ACP (n-C12:0ACP) + H+ + Malonyl-[acyl-carrier protein] -> 3-Oxotetradecanoyl-[acyl-carrier protein] + acyl carrier protein + CO2  (cytosol)
   Genes: SAG0040_RS15010 and (SAG0040_RS15035 or SAG0040_RS15375)

110. 3-oxoacyl-[acyl-carrier-protein] reductase (n-C14:0), EC 1.1.1.100
   3-Oxotetradecanoyl-[acyl-carrier protein] + H+ + NADPH <-> (R)-3-Hydroxytetradecanoyl-[acyl-carrier protein] + NADP+  (cytosol)
   Genes: SAG0040_RS15340 or SAG0040_RS15030

111. 3-hydroxyacyl-[acyl-carrier-protein] dehydratase (n-C14:0), EC 4.2.1.59
   (R)-3-Hydroxytetradecanoyl-[acyl-carrier protein] -> H2O + trans-Tetradec-2-enoyl-[acyl-carrier protein]  (cytosol)

112. enoyl-[acyl-carrier-protein] reductase (NADH) (n-C14:0), EC 1.3.1.9
   H+ + NADH + trans-Tetradec-2-enoyl-[acyl-carrier protein] -> Myristoyl-ACP (n-C14:0ACP) + NAD+  (cytosol)

113. 3-oxoacyl-[acyl-carrier-protein] synthase (n-C16:0), EC 2.3.1.41
   H+ + Malonyl-[acyl-carrier protein] + Myristoyl-ACP (n-C14:0ACP) -> 3-Oxohexadecanoyl-[acyl-carrier protein] + acyl carrier protein + CO2  (cytosol)
   Genes: (SAG0040_RS15035 or SAG0040_RS15375) and SAG0040_RS15010

114. 3-oxoacyl-[acyl-carrier-protein] reductase (n-C16:0), EC 1.1.1.100
   3-Oxohexadecanoyl-[acyl-carrier protein] + H+ + NADPH <-> R-3-hydroxypalmitoyl-[acyl-carrier protein] + NADP+  (cytosol)
   Genes: SAG0040_RS15340 or SAG0040_RS15030

115. 3-hydroxyacyl-[acyl-carrier-protein] dehydratase (n-C16:0), EC 4.2.1.59
   R-3-hydroxypalmitoyl-[acyl-carrier protein] -> H2O + trans-Hexadec-2-enoyl-[acyl-carrier protein]  (cytosol)

116. enoyl-[acyl-carrier-protein] reductase (NADH) (n-C16:0), EC 1.3.1.9
   H+ + NADH + trans-Hexadec-2-enoyl-[acyl-carrier protein] -> NAD+ + Palmitoyl-ACP (n-C16:0ACP)  (cytosol)

117. 3-oxoacyl-[acyl-carrier-protein] synthase (n-C18:0), EC 2.3.1.41
   H+ + Malonyl-[acyl-carrier protein] + Palmitoyl-ACP (n-C16:0ACP) -> 3-Oxooctadecanoyl-[acyl-carrier protein] + acyl carrier protein + CO2  (cytosol)
   Genes: (SAG0040_RS15035 or SAG0040_RS15375) and SAG0040_RS15010

118. 3-oxoacyl-[acyl-carrier-protein] reductase (n-C18:0), EC 1.1.1.100
   3-Oxooctadecanoyl-[acyl-carrier protein] + H+ + NADPH <-> (R)-3-Hydroxyoctadecanoyl-[acyl-carrier protein] + NADP+  (cytosol)
   Genes: SAG0040_RS15340 or SAG0040_RS15030

119. 3-hydroxyacyl-[acyl-carrier-protein] dehydratase (n-C18:0), EC 4.2.1.59
   (R)-3-Hydroxyoctadecanoyl-[acyl-carrier protein] -> H2O + trans-octadec-2-enoyl-[acyl-carrier protein]  (cytosol)

120. enoyl-[acyl-carrier-protein] reductase (NADH) (n-C18:0), EC 1.3.1.9
   H+ + NADH + trans-octadec-2-enoyl-[acyl-carrier protein] -> NAD+ + Octadecanoyl-ACP (n-C18:0ACP)  (cytosol)

Subsystem: Fatty acid synthesis